Degradation of aromatic compounds - Adhaeribacter swui
KEGG pathway aswu01220
Organism: Adhaeribacter swui (Prokaryotes > Bacteria > Bacteroidota > Adhaeribacter)
Projected from a reference pathway through KEGG orthologs, so not all of it need apply to this organism.
Class: Pathway map

Microorganisms are known to be capable of degrading diverse chemical substances including man-made chemicals in the environment that are mostly aromatic compounds. This diagram illustrates combination patterns of reaction modules for biodegradation of aromatic compounds, consisting of three main types of ring dihydroxylation modules, followed by meta- or ortho-cleavage modules, together with an optional preprocessing module for converting methyl group to carboxyl group on the aromatic ring.

Reactions:
  Catechol => 2-Hydroxymuconate semialdehyde. Catechol + Oxygen <=> 2-Hydroxymuconate semialdehyde (R00816, EC 1.13.11.2). Catalysed by catechol 2,3-dioxygenase: HUW51_01970.
  4-Methylcatechol => 2-Hydroxy-5-methyl-cis,cis-muconic semialdehyde. 4-Methylcatechol + Oxygen <=> 2-Hydroxy-5-methyl-cis,cis-muconic semialdehyde (R05295, EC 1.13.11.2). Catalysed by catechol 2,3-dioxygenase: HUW51_01970.
  2-Carboxy-2,5-dihydro-5-oxofuran-2-acetate => 2-Oxo-2,3-dihydrofuran-5-acetate. 2-Carboxy-2,5-dihydro-5-oxofuran-2-acetate <=> 2-Oxo-2,3-dihydrofuran-5-acetate + CO2 (R03470, EC 4.1.1.44). Catalysed by 4-carboxymuconolactone decarboxylase: HUW51_10245.
  2,3-Dihydroxytoluene => 2-Hydroxy-6-keto-2,4-heptadienoate. 2,3-Dihydroxytoluene + Oxygen <=> 2-Hydroxy-6-keto-2,4-heptadienoate (R04089, EC 1.13.11.2). Catalysed by catechol 2,3-dioxygenase: HUW51_01970.
  epsilon-Caprolactone => 6-Hydroxyhexanoic acid. epsilon-Caprolactone + H2O <=> 6-Hydroxyhexanoic acid (R03751, EC 3.1.1.17). Catalysed by gluconolactonase: HUW51_19165, HUW51_19650, HUW51_23765.
  3-Vinylcatechol => 2-Hydroxy-6-oxoocta-2,4,7-trienoate. 3-Vinylcatechol + Oxygen <=> 2-Hydroxy-6-oxoocta-2,4,7-trienoate (R05404, EC 1.13.11.2). Catalysed by catechol 2,3-dioxygenase: HUW51_01970.
